1965551.0 (lanl/friendlyNets): Arginine and proline metabolism
Organism: Faecalibacterium sp. An122
16 reactions and 19 genes.
The model file names no subsystems; reactions are grouped by the subsystem or pathway that their identifiers have in BiGG, VMH, KEGG or MetaCyc, so a group may be only a fragment of its pathway.

reaction | equation | compartment | EC | gene rule | PMID
N2-Acetyl-L-ornithine:2-oxoglutarate aminotransferase | 2-Oxoglutarate + N-Acetylornithine <-> 2-Acetamido-5-oxopentanoate + L-Glutamate | cytosol | 2.6.1.11 | WP_087385610.1 | -
ATP:L-glutamate 5-phosphotransferase | L-Glutamate + ATP -> L-Glutamyl 5-phosphate + ADP | cytosol | 2.7.2.11 | WP_087246222.1 | -
L-glutamate-5-semialdehyde:NADP+ 5-oxidoreductase (phosphorylating) | NADPH + H+ + L-Glutamyl 5-phosphate -> L-Glutamate5-semialdehyde + NADP + Phosphate | cytosol | 1.2.1.41 | WP_087384387.1 | -
L-glutamate 5-semialdehyde dehydratase (spontaneous) | L-Glutamate5-semialdehyde -> H2O + H+ + 1-Pyrroline-5-carboxylate | cytosol | - | - | -
L-Proline:NADP+ 5-oxidoreductase | NADP + L-Proline <-> 1-Pyrroline-5-carboxylate + NADPH + 2 H+ | cytosol | 1.5.1.2 | WP_087246223.1 | -
L-Proline:NAD+ 5-oxidoreductase | NAD + L-Proline <-> NADH + 2 H+ + 1-Pyrroline-5-carboxylate | cytosol | 1.5.1.2 | WP_087246223.1 | -
Acetyl-CoA:L-glutamate N-acetyltransferase | Acetyl-CoA + L-Glutamate -> N-Acetyl-L-glutamate + CoA + H+ | cytosol | 2.3.1.1 | WP_087246439.1 or WP_087385885.1 or WP_087382728.1 or WP_087383465.1 or WP_087385636.1 or WP_087385611.1 | -
N2-Acetyl-L-ornithine:L-glutamate N-acetyltransferase | N-Acetylornithine + L-Glutamate <-> Ornithine + N-Acetyl-L-glutamate | cytosol | 2.3.1.35 | WP_087385611.1 | -
Carbamoyl-phosphate:L-ornithine carbamoyltransferase | Ornithine + Carbamoylphosphate -> Phosphate + H+ + Citrulline | cytosol | 2.1.3.3 | WP_087382920.1 or WP_087385609.1 | -
ATP:N-acetyl-L-glutamate 5-phosphotransferase | ATP + N-Acetyl-L-glutamate <-> n-acetylglutamyl-phosphate + ADP | cytosol | 2.7.2.8 | WP_087246032.1 | -
N-acetyl-L-glutamate-5-semialdehyde:NADP+ 5-oxidoreductase (phosphrylating) | NADPH + H+ + n-acetylglutamyl-phosphate -> NADP + Phosphate + 2-Acetamido-5-oxopentanoate | cytosol | 1.2.1.38 | WP_087385612.1 | -
L-arginine carboxy-lyase (agmatine-forming) | L-Arginine + H+ -> Agmatine + CO2 | cytosol | 4.1.1.19 | WP_087381942.1 | -
Agmatine iminohydrolase | H2O + Agmatine -> NH3 + N-Carbamoylputrescine | cytosol | 3.5.3.12 | WP_087381948.1 | -
N-Carbamoylputrescine amidohydrolase | N-Carbamoylputrescine + H2O + 2 H+ -> CO2 + NH3 + Putrescine | cytosol | 3.5.1.53 | WP_087381951.1 | -
carboxyspermidine:NADP+ oxidoreductase | NADPH + H+ + Putrescine + L-Aspartate4-semialdehyde <-> H2O + NADP + (2S)-2-amino-5-[(3-aminopropyl)amino]pentanoate | cytosol | 1.5.1.-, 1.5.1.43 | WP_087381945.1 | -
carboxyspermidine carboxy-lyase (spermidine-forming) | (2S)-2-amino-5-[(3-aminopropyl)amino]pentanoate + H+ -> CO2 + Spermidine | cytosol | 4.1.1.-, 4.1.1.96 | WP_204246512.1 | -